Reduced_model_CF_WT_P6_Bio142 (LewisLabUCSD/iCHO3K): FATTY ACID METABOLISM (part 6 of 7)
Organism: an organism or community that the file does not name
1278 reactions and 122 genes.

- FAD + 2(s),6-dimethyl-heptanoyl-coa => FADH2 + 2,6-dimethyl-trans-2-heptenoyl coenzyme a in the mitochondrion. acyl-CoA dehydrogenase (dimethyl-heptanoyl-CoA), encoded by Acadl or Acadvl or Acad9.
- h2o + 2,6-dimethyl-trans-2-heptenoyl coenzyme a <=> 3(s)-hydroxy-2(s),6-dimethyl-heptanoyl-coa in the mitochondrion. 3-hydroxyacyl-CoA dehydratase (dimethyl-heptanoyl-CoA), encoded by Hadha.
- NAD+ + 3(s)-hydroxy-2(s),6-dimethyl-heptanoyl-coa => H+ + NADH + 3-oxo-(2s)-methylisocapryloyl-coa in the mitochondrion. 3-hydroxyacyl-CoA dehydrogenase (dimethyl-heptanoyl-CoA), encoded by Hadha.
- CoA + 3-oxo-(2s)-methylisocapryloyl-coa => propanoyl-coa + 4-methyl-pentanoyl-coa in the mitochondrion. acetyl-CoA C-acyltransferase (dimethyl-heptanoyl-CoA), encoded by Scp2 or Scp2d1.
- FAD + 4-methyl-pentanoyl-coa => FADH2 + 4-methyl-trans-2-pentenoyl coenzyme a in the mitochondrion. acyl-CoA dehydrogenase (methyl-pentanoyl-CoA), encoded by Acadl or Acadvl or Acad9.
- FAD + 2(s),6-dimethyl-heptanoyl coenzyme a <=> FADH2 + 2,6-dimethyl-trans-2-heptenoyl coenzyme a in the mitochondrion. RE3185M, encoded by Acadm or Acadl or Acadsb or Acad11.
- h2o + 2,6-dimethyl-trans-2-heptenoyl coenzyme a <=> 3(s)-hydroxy-2(s),6-dimethyl-heptanoyl coenzyme a in the mitochondrion. Enoyl Coenzyme A Hydratase, encoded by Echs1 or Hadha or Ehhadh.
- NAD+ + 3(s)-hydroxy-2(s),6-dimethyl-heptanoyl coenzyme a <=> H+ + NADH + 3-oxo-(2s)-methylisocapryloyl coenzyme a in the mitochondrion. 3-Hydroxyacyl Coenzyme A Dehydrogenase, encoded by Hadha or Ehhadh or Hadh or Hsd17b10 or Hadhb.
- NAD+ + 3(s)-hydroxy-4(r),8-dimethyl-nonanoyl coenzyme a <=> H+ + NADH + 3-oxo-4(r),8-dimethyl-nonanoyl-coa in the mitochondrion. 3-Hydroxyacyl Coenzyme A Dehydrogenase, encoded by Hadha or Ehhadh or Hadh or Hsd17b10 or Hadhb.
- FAD + 4,8 dimethylnonanoyl-coa <=> FADH2 + 4(r),8-dimethyl-trans-2-nonenoyl coenzyme a in the mitochondrion. Medium-Chain Acyl Coenzyme A Dehydrogenase, encoded by Acadm or Acadl or Acadsb or Acad11.
- h2o + 4(r),8-dimethyl-trans-2-nonenoyl coenzyme a <=> 3(s)-hydroxy-4(r),8-dimethyl-nonanoyl coenzyme a in the mitochondrion. Enoyl Coenzyme A Hydratase, encoded by Echs1 or Hadha or Ehhadh.
- c8:1fatty acyl-carnitine, derived from c18:4 [peroxisome] => c8:1fatty acyl-carnitine, derived from c18:4 [cytosol]. Beta oxidation of fatty acid, no gene assigned.
- c8:1fatty acyl-carnitine, derived from c18:4 [cytosol] => c8:1fatty acyl-carnitine, derived from c18:4 [mitochondrion]. Beta oxidation of fatty acid, encoded by Slc25a20.
- acetyl-coa + l-carnitine <=> CoA + o acetylcarnitine c9h17no4 in the endoplasmic reticulum. carnitine O-acetyltransferase, endolasmic reticulum (EC 2.3.1.7), encoded by Crat.
- CoA + o acetylcarnitine c9h17no4 => acetyl-coa + l-carnitine in the mitochondrion. carnitine O-aceyltransferase, mitochondrial (EC 2.3.1.7), encoded by Crat.
- atp c10h12n5o13p3 [cytosol] + CoA [cytosol] + 13z)-13-docosenoic acid [extracellular space] => amp c10h12n5o7p [cytosol] + diphosphate [cytosol] + Docosenoyl-CoA [cytosol]. Absorption Or Uptake of 13-Docosenoic Acid into Cells, encoded by Slc27a1 or Slc27a2 or Slc27a3 or Slc27a4 or Slc27a5 or Slc27a6.
- h2o + Docosenoyl-CoA <=> H+ + CoA + 13z)-13-docosenoic acid in the cytosol. acyl-coenzyme A thioesterase (n-C22:1CoA), encoded by Acot7 or Acot11 or Acot13 or LOC100773433.
- atp c10h12n5o13p3 + CoA + 13z)-13-docosenoic acid => amp c10h12n5o7p + diphosphate + Docosenoyl-CoA in the cytosol. fatty-acid--CoA ligase (n-C22:1), encoded by Acsl4 or Acsbg1 or Acsl3 or Acsbg2 or Slc27a2 or Acsl1 or Acsl6 or Acsl5.
- CoA + atp c10h12n5o13p3 + trans-vaccenate => diphosphate + amp c10h12n5o7p + cis-vaccenoyl CoA in the peroxisome. fatty-acid--CoA ligase (n-C18:12), encoded by Acsl1 or Acsl3 or Acsl4 or Acsl5 or Acsl6 or Acsbg1 or Acsbg2 or LOC100773414.
- o2 + cis-vaccenoyl CoA => hydrogen peroxide + (2E,9Z)-octadecadienoyl-CoA(4-) in the peroxisome. Acyl Coenzyme A Oxidase, encoded by Acox3 or Acox1.
- CoA + atp c10h12n5o13p3 + arachidonic acid => diphosphate + amp c10h12n5o7p + c20:4-coa in the peroxisome. fatty-acid--CoA ligase (n-C20:4), encoded by Acsl1 or Acsl5 or Acsl6.
- CoA + atp c10h12n5o13p3 + 5,8,11,14,17-eicosapentenoic acid => diphosphate + amp c10h12n5o7p + timnodonyl coenzyme a in the peroxisome. fatty-acid--CoA ligase (n-C20:5), encoded by Acsl1 or Acsl3 or Acsl4 or Acsl6 or Acsbg1 or Acsbg2 or LOC100773414.
- CoA + atp c10h12n5o13p3 + cervonic acid, c22:6 n-3 => diphosphate + amp c10h12n5o7p + cervonyl coenzyme a in the peroxisome. fatty-acid--CoA ligase (n-C22:6), encoded by Acsl3 or Acsl1.
- CoA + atp c10h12n5o13p3 + butyrate (n-c4:0) => amp c10h12n5o7p + diphosphate + butanoyl-coa in the mitochondrion. fatty-acid--CoA ligase (butanoate), mitochondrial (EC 6.2.1.2), encoded by Acss3 or LOC100767739 or LOC100767354 or Acsm3.
- h2o + CoA + NAD+ + FAD + 4,8 dimethylnonanoyl-coa => acetyl-coa + H+ + NADH + FADH2 + 2,6 dimethylheptanoyl-coa in the mitochondrion. Beta oxidation of long chain fatty acid, encoded by Acadm or Acadl or (Acadvl and Hadha and Hadhb and Decr1 and Eci1) or LOC100773350 or Eci2.
- h2o + CoA + NAD+ + FAD + c13:0 fatty acyl-coa => acetyl-coa + H+ + NADH + FADH2 + c11:0 fatty acyl-coa in the mitochondrion. Beta oxidation of long chain fatty acid (odd chain), encoded by (Acadl or Acadm) and (Echs1 or Hadh) and Hadha and (Acaa2 or Hadhb).
- h2o + CoA + NAD+ + FAD + c11:0 fatty acyl-coa => acetyl-coa + H+ + NADH + FADH2 + c9:0 fatty acyl-coa in the mitochondrion. Beta oxidation of long chain fatty acid (odd chain), encoded by (Acadl or Acadm) and (Echs1 or Hadh or Hadha) and (Acaa2 or Hadhb).
- h2o + CoA + NAD+ + FAD + c9:0 fatty acyl-coa => acetyl-coa + H+ + NADH + FADH2 + c7:0 fatty acyl-coa in the mitochondrion. Beta oxidation of long chain fatty acid (odd chain), encoded by Acadm and Echs1 and Hadh and Acaa2.
- h2o + CoA + NAD+ + FAD + c7:0 fatty acyl-coa => acetyl-coa + H+ + NADH + FADH2 + c5:0 fatty acyl-coa in the mitochondrion. Beta oxidation of long chain fatty acid (odd chain), encoded by Acadm and Echs1 and Hadh and Acaa2.
- h2o + CoA + NAD+ + FAD + c5:0 fatty acyl-coa => acetyl-coa + H+ + NADH + FADH2 + propanoyl-coa in the mitochondrion. Beta oxidation of long chain fatty acid (odd chain), encoded by (Acads or Acadm or Acadsb or Acadl) and Hadha and Hadhb.
- h2o + o2 + CoA + NAD+ + tetracosatetraenoyl coenzyme a => hydrogen peroxide + H+ + acetyl-coa + NADH + adrenyl coenzyme a in the peroxisome. Beta oxidation of long chain fatty acid, encoded by Acox1 and (Hsd17b4 or Ehhadh) and (Scp2 or LOC100753943 or LOC100754813).
- h2o + o2 + CoA + NAD+ + tetracosapentaenoyl coenzyme a, n-3 => hydrogen peroxide + H+ + acetyl-coa + NADH + clupanodonyl coa in the peroxisome. Beta oxidation of long chain fatty acid, encoded by Acox1 and (Hsd17b4 or Ehhadh) and (Scp2 or LOC100753943 or LOC100754813).
- clupanodonyl coa + FAD => FADH2 + 2-trans-7,10,13,16,19-all-cis-docosahexaenoyl-coa in the peroxisome. acyl-CoA dehydrogenase (n-3,C22:5), encoded by Acox1.
- h2o + 2-trans-7,10,13,16,19-all-cis-docosahexaenoyl-coa <=> 3(s)-hydroxy-docosa-7,10,13,16,19-all-cis-pentaenoyl-coa in the peroxisome. 3-hydroxyacyl-CoA dehydratase (n-3,C22:5), encoded by Hsd17b4 or Ehhadh.
- NAD+ + 3(s)-hydroxy-docosa-7,10,13,16,19-all-cis-pentaenoyl-coa => H+ + NADH + 3-oxo-docosa-7,10,13,16,19-all-cis-pentaenoyl-coa in the peroxisome. 3-hydroxyacyl-CoA dehydrogenase (n-3,C22:5), encoded by Hsd17b4 or Ehhadh.
- CoA + 3-oxo-docosa-7,10,13,16,19-all-cis-pentaenoyl-coa => acetyl-coa + timnodonyl coenzyme a in the peroxisome. acetyl-CoA C-acyltransferase (n-3,C22:5), encoded by LOC100754813 or LOC100753943.
- o2 + H+ + NADH + clupanodonyl coa => 2 h2o + NAD+ + cervonyl coenzyme a in the peroxisome. fatty acyl-CoA desaturase (n-C22:5CoA -> n-C22:6CoA), encoded by Fads2 or Fads3.
- h2o + o2 + CoA + NAD+ + tetracosapentaenoyl coenzyme a, n-6 => hydrogen peroxide + H+ + acetyl-coa + NADH + docosa-4,7,10,13,16-pentaenoyl coenzyme a in the peroxisome. Beta oxidation of long chain fatty acid, encoded by Acox1 and (Hsd17b4 or Ehhadh) and (Scp2 or LOC100753943 or LOC100754813).
- h2o + o2 + CoA + NAD+ + tetracosahexaenoyl coenzyme a => hydrogen peroxide + H+ + acetyl-coa + NADH + cervonyl coenzyme a in the peroxisome. Beta oxidation of long chain fatty acid, encoded by Acox1 and (Hsd17b4 or Ehhadh) and (Scp2 or LOC100753943 or LOC100754813).
- h2o + o2 + CoA + NAD+ + hexacosanoyl coa n c260coa c47h82n7o17p3s => hydrogen peroxide + H+ + acetyl-coa + NADH + Lignoceroyl coenzyme A in the peroxisome. Beta oxidation of long chain fatty acid, encoded by Acox1 and (Hsd17b4 or Ehhadh) and (Scp2 or LOC100753943 or LOC100754813).
- atp c10h12n5o13p3 + CoA + butyrate (n-c4:0) <=> amp c10h12n5o7p + diphosphate + butanoyl-coa in the cytosol. Carboxylic Acid:Coa Ligase (AMP-Forming), encoded by Acsm3 or LOC100767739 or LOC100755162.
- atp c10h12n5o13p3 + CoA + 11-cis-eicosenoate <=> amp c10h12n5o7p + diphosphate + 11-cis-eicosenoyl-coa in the cytosol. Long-Chain-Fatty-Acid Coenzyme A Ligase, encoded by Acsl4 or Acsbg1 or Acsl3 or Acsbg2 or Slc27a2 or Acsl1 or Acsl6 or Acsl5.
- CoA + dodecanoic acid + atp c10h12n5o13p3 <=> amp c10h12n5o7p + lauroyl coenzyme a + diphosphate in the endoplasmic reticulum. Long-Chain-Fatty-Acid Coenzyme A Ligase, encoded by Acsl4 or Acsbg1 or Acsl3 or Acsbg2 or Slc27a2 or Acsl1 or Acsl6 or Acsl5.
- CoA + tridecanoic acid + atp c10h12n5o13p3 <=> amp c10h12n5o7p + tridecanoyl coenzyme a + diphosphate in the endoplasmic reticulum. Long-Chain-Fatty-Acid Coenzyme A Ligase, encoded by Acsl4 or Acsbg1 or Acsl3 or Acsbg2 or Slc27a2 or Acsl1 or Acsl6 or Acsl5.
- CoA + tetradecanoic acid + atp c10h12n5o13p3 <=> amp c10h12n5o7p + myristoyl coenzyme a + diphosphate in the endoplasmic reticulum. Long-Chain-Fatty-Acid Coenzyme A Ligase, encoded by Acsl4 or Acsbg1 or Acsl3 or Acsbg2 or Slc27a2 or Acsl1 or Acsl6 or Acsl5.
- CoA + 5z-tetradecenoic acid + atp c10h12n5o13p3 <=> amp c10h12n5o7p + (5Z)-tetradecenoyl-CoA(4-) + diphosphate in the endoplasmic reticulum. Long-Chain-Fatty-Acid Coenzyme A Ligase, encoded by Acsl4 or Acsbg1 or Acsl3 or Acsbg2 or Slc27a2 or Acsl1 or Acsl6 or Acsl5.
- CoA + 9e-tetradecenoic acid (n-c14:1) + atp c10h12n5o13p3 <=> amp c10h12n5o7p + 9e-tetradecenoyl coenzyme a + diphosphate in the endoplasmic reticulum. Long-Chain-Fatty-Acid Coenzyme A Ligase, encoded by Acsl4 or Acsbg1 or Acsl3 or Acsbg2 or Slc27a2 or Acsl1 or Acsl6 or Acsl5.
- CoA + 7z-tetradecenoic acid + atp c10h12n5o13p3 <=> amp c10h12n5o7p + cis-7-tetradecenoyl-CoA + diphosphate in the endoplasmic reticulum. Long-Chain-Fatty-Acid Coenzyme A Ligase, encoded by Acsl4 or Acsbg1 or Acsl3 or Acsbg2 or Slc27a2 or Acsl1 or Acsl6 or Acsl5.
- CoA + pentadecanoic acid + atp c10h12n5o13p3 <=> amp c10h12n5o7p + pentadecanoyl coenzyme a + diphosphate in the endoplasmic reticulum. Long-Chain-Fatty-Acid Coenzyme A Ligase, encoded by Acsl4 or Acsbg1 or Acsl3 or Acsbg2 or Slc27a2 or Acsl1 or Acsl6 or Acsl5.
- CoA + 7z-hexadecenoic acid + atp c10h12n5o13p3 <=> amp c10h12n5o7p + 7z-hexadecenoyl coenzyme a + diphosphate in the endoplasmic reticulum. Long-Chain-Fatty-Acid Coenzyme A Ligase, encoded by Acsl4 or Acsbg1 or Acsl3 or Acsbg2 or Slc27a2 or Acsl1 or Acsl6 or Acsl5.
- CoA + margaric acid + atp c10h12n5o13p3 <=> amp c10h12n5o7p + heptadecanoyl coenzyme a + diphosphate in the endoplasmic reticulum. Long-Chain-Fatty-Acid Coenzyme A Ligase, encoded by Acsl4 or Acsbg1 or Acsl3 or Acsbg2 or Slc27a2 or Acsl1 or Acsl6 or Acsl5.
- CoA + 10z-heptadecenoic acid + atp c10h12n5o13p3 <=> amp c10h12n5o7p + 10z-heptadecenoyl coenzyme a + diphosphate in the endoplasmic reticulum. Long-Chain-Fatty-Acid Coenzyme A Ligase, encoded by Acsl4 or Acsbg1 or Acsl3 or Acsbg2 or Slc27a2 or Acsl1 or Acsl6 or Acsl5.
- CoA + 9z-heptadecenoic acid + atp c10h12n5o13p3 <=> amp c10h12n5o7p + 9z-heptadecenoyl coenzyme a + diphosphate in the endoplasmic reticulum. Long-Chain-Fatty-Acid Coenzyme A Ligase, encoded by Acsl4 or Acsbg1 or Acsl3 or Acsbg2 or Slc27a2 or Acsl1 or Acsl6 or Acsl5.
- CoA + atp c10h12n5o13p3 + octadecanoate (n-c18:0) <=> amp c10h12n5o7p + diphosphate + stearoyl-coa (n-c18:0coa) in the endoplasmic reticulum. Long-Chain-Fatty-Acid Coenzyme A Ligase, encoded by Acsl4 or Acsbg1 or Acsl3 or Acsbg2 or Slc27a2 or Acsl1 or Acsl6 or Acsl5.
- H+ + stearoyl-coa (n-c18:0coa) + malonyl-coa => co2 + CoA + 3-oxoicosanoyl-coa in the endoplasmic reticulum. fatty-acyl-CoA elongase (n-C20:0CoA), encoded by Elovl7 or Elovl3.
- H+ + NADPH + 3-oxoicosanoyl-coa <=> NADP+ + 3-hydroxyeicosanoyl-coa (4-) in the endoplasmic reticulum. Hydroxysteroid 17-Beta Dehydrogenase 2 (n-C20:0CoA), encoded by Hsd17b12.
- 3-hydroxyeicosanoyl-coa (4-) <=> h2o + trans-2-icosenoyl-CoA(4-) in the endoplasmic reticulum. Hydroxy-Acyl-CoA Dehydrogenase (n-C20:0CoA), encoded by Hacd3 or Hacd2 or Hacd1 or Hacd4.
- H+ + NADPH + trans-2-icosenoyl-CoA(4-) <=> NADP+ + arachidyl coenzyme a in the endoplasmic reticulum. Trans-2,3-Enoyl-CoA Reductase (n-C20:0CoA), encoded by Tecr or Tecrl.
- H+ + arachidyl coenzyme a + malonyl-coa => co2 + CoA + 3-oxodocosanoyl-coa(4-) in the endoplasmic reticulum. fatty-acyl-CoA elongase (n-C22:0CoA), encoded by Elovl1 or Elovl7 or Elovl3.
- H+ + NADPH + 3-oxodocosanoyl-coa(4-) <=> NADP+ + 3-hydroxydocosanoyl-coa (4-) in the endoplasmic reticulum. Hydroxysteroid 17-Beta Dehydrogenase 2 (n-C22:0CoA), encoded by Hsd17b12.
- 3-hydroxydocosanoyl-coa (4-) <=> h2o + (2e)-docosenoyl coenzyme a in the endoplasmic reticulum. Hydroxy-Acyl-CoA Dehydrogenase (n-C22:0CoA), encoded by Hacd2 or Hacd1.
- H+ + NADPH + (2e)-docosenoyl coenzyme a <=> NADP+ + docosanoyl coenzyme a in the endoplasmic reticulum. Trans-2,3-Enoyl-CoA Reductase (n-C22:0CoA), encoded by Tecr or Tecrl.
- H+ + docosanoyl coenzyme a + malonyl-coa => co2 + CoA + 3-oxotetracosanoyl-coa in the endoplasmic reticulum. fatty-acyl-CoA elongase (n-C24:0CoA), encoded by Elovl1 or Elovl7 or Elovl3.
- H+ + NADPH + 3-oxotetracosanoyl-coa <=> NADP+ + 3-hydroxytetracosanoyl-coa in the endoplasmic reticulum. Hydroxysteroid 17-Beta Dehydrogenase 2 (n-C24:0CoA), encoded by Hsd17b12.
- 3-hydroxytetracosanoyl-coa <=> h2o + (2e)-tetracosenoyl-coa in the endoplasmic reticulum. Hydroxy-Acyl-CoA Dehydrogenase (n-C24:0CoA), encoded by Hacd2 or Hacd1.
- H+ + NADPH + (2e)-tetracosenoyl-coa <=> NADP+ + Lignoceroyl coenzyme A in the endoplasmic reticulum. Trans-2,3-Enoyl-CoA Reductase (n-C24:0CoA), encoded by Tecr or Tecrl.
- H+ + Lignoceroyl coenzyme A + malonyl-coa => co2 + CoA + 3 oxohexacosyl coa in the endoplasmic reticulum. fatty-acyl-CoA elongase (n-C26:0CoA), encoded by Elovl1.
- H+ + NADPH + 3 oxohexacosyl coa <=> NADP+ + 3-hydroxyhexacosanoyl coa in the endoplasmic reticulum. Hydroxysteroid 17-Beta Dehydrogenase 2 (n-C26:0CoA), encoded by Hsd17b12.
- 3-hydroxyhexacosanoyl coa <=> h2o + trans-2,3-dehydrohexacosanoyl-coa in the endoplasmic reticulum. Hydroxy-Acyl-CoA Dehydrogenase (n-C26:0CoA), encoded by Hacd2 or Hacd1.
- 5 H+ + NADPH + trans-2,3-dehydrohexacosanoyl-coa <=> NADP+ + hexacosanoyl coa n c260coa c47h82n7o17p3s in the endoplasmic reticulum. Trans-2,3-Enoyl-CoA Reductase (n-C26:0CoA), encoded by Tecr or Tecrl.
- CoA + Hexacosanoic acid + atp c10h12n5o13p3 <=> amp c10h12n5o7p + hexacosanoyl coa n c260coa c47h82n7o17p3s + diphosphate in the endoplasmic reticulum. Long-Chain-Fatty-Acid Coenzyme A Ligase, encoded by Acsl4 or Acsbg1 or Acsl3 or Acsbg2 or Slc27a2 or Acsl1 or Acsl6 or Acsl5.
- CoA + lignocerate + atp c10h12n5o13p3 <=> amp c10h12n5o7p + Lignoceroyl coenzyme A + diphosphate in the endoplasmic reticulum. Long-Chain-Fatty-Acid Coenzyme A Ligase, encoded by Acsl4 or Acsbg1 or Acsl3 or Acsbg2 or Slc27a2 or Acsl1 or Acsl6 or Acsl5.
- CoA + docosanoic acid + atp c10h12n5o13p3 <=> amp c10h12n5o7p + docosanoyl coenzyme a + diphosphate in the endoplasmic reticulum. Long-Chain-Fatty-Acid Coenzyme A Ligase, encoded by Acsl4 or Acsbg1 or Acsl3 or Acsbg2 or Slc27a2 or Acsl1 or Acsl6 or Acsl5.
- CoA + arachidic acid + atp c10h12n5o13p3 <=> amp c10h12n5o7p + arachidyl coenzyme a + diphosphate in the endoplasmic reticulum. Long-Chain-Fatty-Acid Coenzyme A Ligase, encoded by Acsl4 or Acsbg1 or Acsl3 or Acsbg2 or Slc27a2 or Acsl1 or Acsl6 or Acsl5.
- H+ + NADPH + trans-octadec-2-enoyl-coa <=> NADP+ + stearoyl-coa (n-c18:0coa) in the endoplasmic reticulum. Trans-2,3-Enoyl-CoA Reductase (n-C18:0CoA), encoded by Tecr or Tecrl.
- CoA + elaidic acid + atp c10h12n5o13p3 <=> amp c10h12n5o7p + 9e-octadecenoic acid + diphosphate in the endoplasmic reticulum. Long-Chain-Fatty-Acid Coenzyme A Ligase, encoded by Acsl4 or Acsbg1 or Acsl3 or Acsbg2 or Slc27a2 or Acsl1 or Acsl6 or Acsl5.
- CoA + 13z-octadecenoic acid + atp c10h12n5o13p3 <=> amp c10h12n5o7p + 13z-octadecenoyl coenzyme a + diphosphate in the endoplasmic reticulum. Long-Chain-Fatty-Acid Coenzyme A Ligase, encoded by Acsl4 or Acsbg1 or Acsl3 or Acsbg2 or Slc27a2 or Acsl1 or Acsl6 or Acsl5.
- CoA + vaccenic acid + atp c10h12n5o13p3 <=> amp c10h12n5o7p + cis-vaccenoyl CoA + diphosphate in the endoplasmic reticulum. Long-Chain-Fatty-Acid Coenzyme A Ligase, encoded by Acsl4 or Acsbg1 or Acsl3 or Acsbg2 or Slc27a2 or Acsl1 or Acsl6 or Acsl5.
- H+ + NADPH + (2E,9Z)-octadecadienoyl-CoA(4-) <=> NADP+ + cis-vaccenoyl CoA in the endoplasmic reticulum. Trans-2,3-Enoyl-CoA Reductase (n-C18:1CoA), encoded by Tecr or Tecrl.
- CoA + linoelaidic acid (all trans c18:2) + atp c10h12n5o13p3 <=> amp c10h12n5o7p + 6Z,9Z-octadecadienoyl-CoA + diphosphate in the endoplasmic reticulum. Long-Chain-Fatty-Acid Coenzyme A Ligase, encoded by Acsl4 or Acsbg1 or Acsl3 or Acsbg2 or Slc27a2 or Acsl1 or Acsl6 or Acsl5.
- CoA + nonadecanoic acid + atp c10h12n5o13p3 <=> amp c10h12n5o7p + nonadecanoyl coenzyme a + diphosphate in the endoplasmic reticulum. Long-Chain-Fatty-Acid Coenzyme A Ligase, encoded by Acsl4 or Acsbg1 or Acsl3 or Acsbg2 or Slc27a2 or Acsl1 or Acsl6 or Acsl5.
- CoA + 11-cis-eicosenoate + atp c10h12n5o13p3 <=> amp c10h12n5o7p + 11-cis-eicosenoyl-coa + diphosphate in the endoplasmic reticulum. Long-Chain-Fatty-Acid Coenzyme A Ligase, encoded by Acsl4 or Acsbg1 or Acsl3 or Acsbg2 or Slc27a2 or Acsl1 or Acsl6 or Acsl5.
- H+ + 11-cis-eicosenoyl-coa + malonyl-coa => co2 + CoA + 3-oxo-13cis-docosenoyl-coa in the endoplasmic reticulum. RE3225, encoded by Elovl1 or Elovl2 or Elovl3 or Elovl4 or Elovl5 or LOC100763438 or Elovl7.
- H+ + NADPH + 3-oxo-13cis-docosenoyl-coa <=> NADP+ + 3(s)-hydroxy-13cis-docosenoyl-coa in the endoplasmic reticulum. RE3230, no gene assigned.
- 3(s)-hydroxy-13cis-docosenoyl-coa <=> h2o + trans,cis-2,13-docosadienoyl-coa in the endoplasmic reticulum. Hydroxy-Acyl-CoA Dehydrogenase (n-C22:1CoA), encoded by Ehhadh.
- H+ + NADPH + trans,cis-2,13-docosadienoyl-coa <=> NADP+ + Docosenoyl-CoA in the endoplasmic reticulum. RE3232, encoded by Tecr.
- H+ + Docosenoyl-CoA + malonyl-coa => co2 + CoA + 3-oxo-docosa-7,10,13,16-all-cis-tetraenoyl-coa in the endoplasmic reticulum. fatty-acyl-CoA elongase (n-C24:1CoA), encoded by Elovl1.
- H+ + NADPH + 3-oxo-docosa-7,10,13,16-all-cis-tetraenoyl-coa <=> NADP+ + (3R,15Z)-3-hydroxytetracosenoyl-CoA(4-) in the endoplasmic reticulum. Hydroxysteroid 17-Beta Dehydrogenase 2 (n-C24:1CoA), encoded by Hsd17b12.
- (3R,15Z)-3-hydroxytetracosenoyl-CoA(4-) <=> h2o + trans,cis-2,15-tetracosadienoyl-coa in the endoplasmic reticulum. Hydroxy-Acyl-CoA Dehydrogenase (n-C24:1CoA), encoded by Hacd3 or Hacd2 or Hacd1 or Hacd4.
- H+ + NADPH + trans,cis-2,15-tetracosadienoyl-coa <=> NADP+ + nervonyl coenzyme a in the endoplasmic reticulum. RE3236, encoded by Tecr.
- CoA + nervonic acid + atp c10h12n5o13p3 <=> amp c10h12n5o7p + nervonyl coenzyme a + diphosphate in the endoplasmic reticulum. Long-Chain-Fatty-Acid Coenzyme A Ligase, encoded by Acsl4 or Acsbg1 or Acsl3 or Acsbg2 or Slc27a2 or Acsl1 or Acsl6 or Acsl5.
- CoA + 13-docosenoate + atp c10h12n5o13p3 <=> amp c10h12n5o7p + Docosenoyl-CoA + diphosphate in the endoplasmic reticulum. Long-Chain-Fatty-Acid Coenzyme A Ligase, encoded by Acsl4 or Acsbg1 or Acsl3 or Acsbg2 or Slc27a2 or Acsl1 or Acsl6 or Acsl5.
- H+ + Docosenoyl-CoA + malonyl-coa => co2 + CoA + 3-oxo-cis-15-tetracosaenoyl-coa in the endoplasmic reticulum. RE3226, encoded by Elovl1 or Elovl2 or Elovl3 or Elovl4 or Elovl5 or LOC100763438 or Elovl7.
- H+ + NADPH + 3-oxo-cis-15-tetracosaenoyl-coa <=> NADP+ + 3(s)-hydroxy-cis-15-tetracosaenoyl-coa in the endoplasmic reticulum. RE3234, no gene assigned.
- 3(s)-hydroxy-cis-15-tetracosaenoyl-coa <=> h2o + 2e,7z,10z,13z,16z-docosapentaenoyl-coa in the endoplasmic reticulum. Hydroxy-Acyl-CoA Dehydrogenase (n-C22:4CoA), encoded by Hacd3 or Hacd2 or Hacd1 or Hacd4.
- 3(s)-hydroxy-docosa-7,10,13,16-all-cis-tetraenoyl-coa <=> h2o + 2e,7z,10z,13z,16z-docosapentaenoyl-coa in the endoplasmic reticulum. RE3153R, encoded by Ehhadh.
- H+ + NADPH + 2e,7z,10z,13z,16z-docosapentaenoyl-coa <=> NADP+ + adrenyl coenzyme a in the endoplasmic reticulum. Trans-2,3-Enoyl-CoA Reductase (n-C22:4CoA), encoded by Tecr or Tecrl.
- H+ + adrenyl coenzyme a + malonyl-coa => co2 + CoA + 3-oxo-tetracosa-9,12,15,18-all-cis-tetraenoyl-coa in the endoplasmic reticulum. fatty-acyl-CoA elongase (n-C24:4CoA), encoded by Elovl1 or Elovl7 or Elovl5 or Elovl4 or Elovl3 or Elovl2 or LOC100763438.
- H+ + NADPH + 3-oxo-tetracosa-9,12,15,18-all-cis-tetraenoyl-coa <=> NADP+ + 3(s)-hydroxy-tetracosa-12,15,18,21-all-cis-tetraenoyl-coa in the endoplasmic reticulum. Hydroxysteroid 17-Beta Dehydrogenase 2 (n-C24:4CoA), no gene assigned.
- 3(s)-hydroxy-tetracosa-12,15,18,21-all-cis-tetraenoyl-coa <=> h2o + 2-trans-9,12,15,18-all-cis-tetracosapentaenoyl-coa in the endoplasmic reticulum. Hydroxy-Acyl-CoA Dehydrogenase (n-C24:4CoA), encoded by Ehhadh.
- H+ + NADPH + 2-trans-9,12,15,18-all-cis-tetracosapentaenoyl-coa <=> NADP+ + tetracosatetraenoyl coenzyme a in the endoplasmic reticulum. Trans-2,3-Enoyl-CoA Reductase (n-C24:4CoA), encoded by Tecr or Tecrl.
- o2 + 2 H+ + tetracosatetraenoyl coenzyme a + 2 ferrocytochrome b5 => 2 h2o + tetracosapentaenoyl coenzyme a, n-6 + 2 ferricytochrome b5 in the endoplasmic reticulum. fatty acyl-CoA desaturase (n-C24:4CoA -> n-C24:5CoA), encoded by Fads2 or Fads3.
- CoA + 6z,9z,12z,15z,18z-tetracosapentaenoic acid + atp c10h12n5o13p3 <=> amp c10h12n5o7p + tetracosapentaenoyl coenzyme a, n-6 + diphosphate in the endoplasmic reticulum. Long-Chain-Fatty-Acid- Coenzyme A Ligase, encoded by Slc27a2 or Acsl4 or Acsl3 or Acsl1 or Acsl5 or Acsl6.
- CoA + 9z,12z,15z,18z-tetracosatetraenoic acid + atp c10h12n5o13p3 <=> amp c10h12n5o7p + tetracosatetraenoyl coenzyme a + diphosphate in the endoplasmic reticulum. Long-Chain-Fatty-Acid Coenzyme A Ligase, encoded by Acsl4 or Acsbg1 or Acsl3 or Acsbg2 or Slc27a2 or Acsl1 or Acsl6 or Acsl5.
- H+ + NADPH + 3-oxo-tetracosa-12,15,18,21-all-cis-tetraenoyl-coa <=> NADP+ + 3(s)-hydroxy-tetracosa-12,15,18,21-all-cis-tetraenoyl-coa in the endoplasmic reticulum. RE3175R, encoded by Tecr.
- 3(s)-hydroxy-tetracosa-12,15,18,21-all-cis-tetraenoyl-coa <=> h2o + trans,cis,cis,cis,cis-2,12,15,18,21-tetracosapentaenoyl-coa in the endoplasmic reticulum. RE3176, encoded by Ehhadh.
- H+ + NADPH + trans,cis,cis,cis,cis-2,12,15,18,21-tetracosapentaenoyl-coa <=> NADP+ + all-cis-12,15,18,21-tetracosatetraenoyl-coa in the endoplasmic reticulum. RE3173, encoded by Tecr.
- CoA + adrenic acid + atp c10h12n5o13p3 <=> amp c10h12n5o7p + adrenyl coenzyme a + diphosphate in the endoplasmic reticulum. Long-Chain-Fatty-Acid Coenzyme A Ligase, encoded by Acsl4 or Acsbg1 or Acsl3 or Acsbg2 or Slc27a2 or Acsl1 or Acsl6 or Acsl5.
- CoA + 13z-eicosenoic acid + atp c10h12n5o13p3 <=> amp c10h12n5o7p + 13z-eicosenoyl coenzyme a + diphosphate in the endoplasmic reticulum. Long-Chain-Fatty-Acid Coenzyme A Ligase, encoded by Acsl4 or Acsbg1 or Acsl3 or Acsbg2 or Slc27a2 or Acsl1 or Acsl6 or Acsl5.
- CoA + 9z-eicosenoic acid + atp c10h12n5o13p3 <=> amp c10h12n5o7p + 9z-eicosenoyl coenzyme a + diphosphate in the endoplasmic reticulum. Long-Chain-Fatty-Acid Coenzyme A Ligase, encoded by Acsl4 or Acsbg1 or Acsl3 or Acsbg2 or Slc27a2 or Acsl1 or Acsl6 or Acsl5.
- CoA + 8z,11z-eicosadienoic acid + atp c10h12n5o13p3 <=> amp c10h12n5o7p + 8z,11z-eicosadienoyl coenzyme a + diphosphate in the endoplasmic reticulum. Long-Chain-Fatty-Acid Coenzyme A Ligase, encoded by Acsl4 or Acsbg1 or Acsl3 or Acsbg2 or Slc27a2 or Acsl1 or Acsl6 or Acsl5.
- CoA + 5z,8z,11z-eicosatrienoic acid + atp c10h12n5o13p3 <=> H+ + amp c10h12n5o7p + 5z,8z,11z-eicosatrienoyl coenzyme a + diphosphate in the endoplasmic reticulum. Long-Chain-Fatty-Acid Coenzyme A Ligase, encoded by Acsl4 or Acsbg1 or Acsl3 or Acsbg2 or Slc27a2 or Acsl1 or Acsl6 or Acsl5.
- CoA + heneicosanoic acid + atp c10h12n5o13p3 <=> amp c10h12n5o7p + heneicosanoyl coenzyme a + diphosphate in the endoplasmic reticulum. Long-Chain-Fatty-Acid Coenzyme A Ligase, encoded by Acsl4 or Acsbg1 or Acsl3 or Acsbg2 or Slc27a2 or Acsl1 or Acsl6 or Acsl5.
- CoA + 11z-docosenoic acid + atp c10h12n5o13p3 <=> amp c10h12n5o7p + 11z-docosenoyl coenzyme a + diphosphate in the endoplasmic reticulum. Long-Chain-Fatty-Acid Coenzyme A Ligase, encoded by Acsl4 or Acsbg1 or Acsl3 or Acsbg2 or Slc27a2 or Acsl1 or Acsl6 or Acsl5.
- CoA + tricosanoic acid + atp c10h12n5o13p3 <=> amp c10h12n5o7p + tricosanoyl coenzyme a + diphosphate in the endoplasmic reticulum. Long-Chain-Fatty-Acid Coenzyme A Ligase, encoded by Acsl4 or Acsbg1 or Acsl3 or Acsbg2 or Slc27a2 or Acsl1 or Acsl6 or Acsl5.
- CoA + 17z-hexacosenoic acid + atp c10h12n5o13p3 <=> amp c10h12n5o7p + 17z-hexacosenoyl coenzyme a + diphosphate in the endoplasmic reticulum. Long-Chain-Fatty-Acid Coenzyme A Ligase, encoded by Acsl4 or Acsbg1 or Acsl3 or Acsbg2 or Slc27a2 or Acsl1 or Acsl6 or Acsl5.
- CoA + stearidonic acid c18:4, n-3 + atp c10h12n5o13p3 <=> amp c10h12n5o7p + stearidonyl coenzyme a + diphosphate in the endoplasmic reticulum. Long-Chain-Fatty-Acid Coenzyme A Ligase, encoded by Acsl4 or Acsbg1 or Acsl3 or Acsbg2 or Slc27a2 or Acsl1 or Acsl6 or Acsl5.
- H+ + stearidonyl coenzyme a + malonyl-coa => co2 + CoA + 3-oxo-eicosa-8,11,14,17-all-cis-tetraenoyl-coa in the endoplasmic reticulum. fatty-acyl-CoA elongase (n-C20:4CoA), encoded by Elovl5.
- H+ + NADPH + 3-oxo-eicosa-8,11,14,17-all-cis-tetraenoyl-coa <=> NADP+ + 3(s)-hydroxy-all-cis-8,11,14,17-eicosatetraenoyl-coa in the endoplasmic reticulum. Hydroxysteroid 17-Beta Dehydrogenase 2 (n-C20:4CoA), encoded by Hsd17b12.
- 3(s)-hydroxy-all-cis-8,11,14,17-eicosatetraenoyl-coa <=> h2o + eicosa-2e,8z,11z,14z,17z-pentaenoyl-coa in the endoplasmic reticulum. Hydroxy-Acyl-CoA Dehydrogenase (n-C20:4CoA), encoded by Hacd3 or Hacd2 or Hacd1 or Hacd4.
- H+ + NADPH + eicosa-2e,8z,11z,14z,17z-pentaenoyl-coa <=> NADP+ + eicosatetranoyl coenzyme a in the endoplasmic reticulum. RE3106R, encoded by Tecr.
- o2 + 2 H+ + eicosatetranoyl coenzyme a + 2 ferrocytochrome b5 => 2 h2o + timnodonyl coenzyme a + 2 ferricytochrome b5 in the endoplasmic reticulum. fatty acyl-CoA desaturase (n-C20:4CoA -> n-C20:5CoA), encoded by LOC100773095.
- H+ + timnodonyl coenzyme a + malonyl-coa => co2 + CoA + 3-oxo-docosa-7,10,13,16,19-all-cis-pentaenoyl-coa in the endoplasmic reticulum. fatty-acyl-CoA elongase (n-C22:5CoA), encoded by Elovl5 or Elovl2.
- H+ + NADPH + 3-oxo-docosa-7,10,13,16,19-all-cis-pentaenoyl-coa <=> NADP+ + 3(s)-hydroxy-docosa-7,10,13,16,19-all-cis-pentaenoyl-coa in the endoplasmic reticulum. Hydroxysteroid 17-Beta Dehydrogenase 2 (n-C22:5CoA), encoded by Hsd17b12.
- 3(s)-hydroxy-docosa-7,10,13,16,19-all-cis-pentaenoyl-coa <=> h2o + 2-trans-7,10,13,16,19-all-cis-docosahexaenoyl-coa in the endoplasmic reticulum. Hydroxy-Acyl-CoA Dehydrogenase (n-C22:5CoA), encoded by Hacd3 or Hacd2 or Hacd1 or Hacd4.
- H+ + NADPH + 2-trans-7,10,13,16,19-all-cis-docosahexaenoyl-coa <=> NADP+ + clupanodonyl coa in the endoplasmic reticulum. RE3119R, encoded by Tecr.
- H+ + clupanodonyl coa + malonyl-coa => co2 + CoA + 3-oxo-(9z,12z,15z,18z,21z)-tetracosapentaenoyl-coa in the endoplasmic reticulum. fatty-acyl-CoA elongase (n-C24:5CoA), encoded by Elovl2.
- H+ + NADPH + 3-oxo-(9z,12z,15z,18z,21z)-tetracosapentaenoyl-coa <=> NADP+ + 3r-hydroxy-(9z,12z,15z,18z,21z)-tetracosapentaenoyl-coa in the endoplasmic reticulum. Hydroxysteroid 17-Beta Dehydrogenase 2 (n-C24:5CoA), encoded by Hsd17b12.
- 3r-hydroxy-(9z,12z,15z,18z,21z)-tetracosapentaenoyl-coa <=> h2o + (2e,9z,12z,15z,18z,21z)-tetracosahexaenoyl-coa in the endoplasmic reticulum. Hydroxy-Acyl-CoA Dehydrogenase (n-C24:5CoA), encoded by Hacd3 or Hacd2 or Hacd1 or Hacd4.
- H+ + NADPH + (2e,9z,12z,15z,18z,21z)-tetracosahexaenoyl-coa <=> NADP+ + tetracosapentaenoyl coenzyme a, n-3 in the endoplasmic reticulum. Trans-2,3-Enoyl-CoA Reductase (n-C24:5CoA), encoded by Tecr or Tecrl.
- o2 + 2 H+ + tetracosapentaenoyl coenzyme a, n-3 + 2 ferrocytochrome b5 => 2 h2o + tetracosahexaenoyl coenzyme a + 2 ferricytochrome b5 in the endoplasmic reticulum. fatty acyl-CoA desaturase (n-C24:5CoA -> n-C24:6CoA), encoded by Fads2 or Fads3.
- CoA + 6z,9z,12z,15z,18z,21z-tetracosahexaenoic acid + atp c10h12n5o13p3 <=> amp c10h12n5o7p + tetracosahexaenoyl coenzyme a + diphosphate in the endoplasmic reticulum. Long-Chain-Fatty-Acid- Coenzyme A Ligase, encoded by Slc27a2 or Acsl4 or Acsl3 or Acsl1 or Acsl5 or Acsl6.
- CoA + 9z,12z,15z,18z,21z-tetracosapentaenoic acid + atp c10h12n5o13p3 <=> amp c10h12n5o7p + tetracosapentaenoyl coenzyme a, n-3 + diphosphate in the endoplasmic reticulum. Long-Chain-Fatty-Acid Coenzyme A Ligase, encoded by Acsl4 or Acsbg1 or Acsl3 or Acsbg2 or Slc27a2 or Acsl1 or Acsl6 or Acsl5.
- CoA + docosapentaenoic acid + atp c10h12n5o13p3 <=> amp c10h12n5o7p + clupanodonyl coa + diphosphate in the endoplasmic reticulum. Long-Chain-Fatty-Acid Coenzyme A Ligase, encoded by Acsl4 or Acsbg1 or Acsl3 or Acsbg2 or Slc27a2 or Acsl1 or Acsl6 or Acsl5.
- CoA + 5,8,11,14,17-eicosapentenoic acid + atp c10h12n5o13p3 <=> amp c10h12n5o7p + timnodonyl coenzyme a + diphosphate in the endoplasmic reticulum. Long-Chain-Fatty-Acid- Coenzyme A Ligase, encoded by Acsl3.
- CoA + omega-3-arachidonic acid + atp c10h12n5o13p3 <=> amp c10h12n5o7p + eicosatetranoyl coenzyme a + diphosphate in the endoplasmic reticulum. Long-Chain-Fatty-Acid Coenzyme A Ligase, encoded by Acsl4 or Acsbg1 or Acsl3 or Acsbg2 or Slc27a2 or Acsl1 or Acsl6 or Acsl5.
- CoA + cervonic acid, c22:6 n-3 + atp c10h12n5o13p3 <=> amp c10h12n5o7p + cervonyl coenzyme a + diphosphate in the endoplasmic reticulum. Long-Chain-Fatty-Acid Coenzyme A Ligase, encoded by Acsl4 or Acsbg1 or Acsl3 or Acsbg2 or Slc27a2 or Acsl1 or Acsl6 or Acsl5.
- CoA + 11z,14z,17z-eicosatrienoic acid + atp c10h12n5o13p3 <=> amp c10h12n5o7p + 11z,14z,17z-eicosatrienoyl coenzyme a + diphosphate in the endoplasmic reticulum. Long-Chain-Fatty-Acid Coenzyme A Ligase, encoded by Acsl4 or Acsbg1 or Acsl3 or Acsbg2 or Slc27a2 or Acsl1 or Acsl6 or Acsl5.
- CoA + 13z,16z,19z-docosatrienoic acid + atp c10h12n5o13p3 <=> amp c10h12n5o7p + 13z,16z,19z-docosatrienoyl coenzyme a + diphosphate in the endoplasmic reticulum. Long-Chain-Fatty-Acid Coenzyme A Ligase, encoded by Acsl4 or Acsbg1 or Acsl3 or Acsbg2 or Slc27a2 or Acsl1 or Acsl6 or Acsl5.
- CoA + dihomo-gamma-linolenic acid (n-6) + atp c10h12n5o13p3 <=> amp c10h12n5o7p + dihomo-gamma-linolenyl coenzyme a + diphosphate in the endoplasmic reticulum. Long-Chain-Fatty-Acid Coenzyme A Ligase, encoded by Acsl4 or Acsbg1 or Acsl3 or Acsbg2 or Slc27a2 or Acsl1 or Acsl6 or Acsl5.
- o2 + 2 H+ + dihomo-gamma-linolenyl coenzyme a + 2 ferrocytochrome b5 => 2 h2o + c20:4-coa + 2 ferricytochrome b5 in the endoplasmic reticulum. fatty acyl-CoA desaturase (n-C20:3CoA -> n-C20:4CoA), encoded by LOC100773095.
- H+ + c20:4-coa + malonyl-coa => co2 + CoA + 3-oxo-cis-15-tetracosaenoyl-coa in the endoplasmic reticulum. fatty-acyl-CoA elongase (n-C22:4CoA), encoded by Elovl5 or Elovl2.
- H+ + c20:4-coa + malonyl-coa => co2 + CoA + (7Z,10Z,13Z,16Z)-3-oxodocosatetraenoyl-CoA(4-) in the endoplasmic reticulum. RE3151R, encoded by Elovl1 or Elovl2 or Elovl3 or Elovl4 or Elovl5 or LOC100763438 or Elovl7.
- H+ + NADPH + (7Z,10Z,13Z,16Z)-3-oxodocosatetraenoyl-CoA(4-) <=> NADP+ + 3(s)-hydroxy-docosa-7,10,13,16-all-cis-tetraenoyl-coa in the endoplasmic reticulum. RE3152R, encoded by Tecr.
- c20:4-coa + l-carnitine <=> CoA + c20:4 carnitine in the endoplasmic reticulum. arachidonoyl-CoA:L-carnitine O-arachidonoyltransferase, encoded by Cpt1a and Cpt2.
- H+ + NADPH + (2E,8Z,11Z,14Z)-icosatetraenoyl-CoA(4-) <=> NADP+ + dihomo-gamma-linolenyl coenzyme a in the endoplasmic reticulum. RE3104, encoded by Tecr.
- H+ + dihomo-gamma-linolenyl coenzyme a + malonyl-coa => co2 + CoA + 3-oxo-docosa-cis,cis,cis-10,13,16-trienoyl coenzyme a in the endoplasmic reticulum. RE3165R, encoded by Elovl1 or Elovl2 or Elovl3 or Elovl4 or Elovl5 or LOC100763438 or Elovl7.
- H+ + NADPH + 3-oxo-docosa-cis,cis,cis-10,13,16-trienoyl coenzyme a <=> NADP+ + 3(s)-hydroxy-10,13,16-all-cis-docosatrienoyl coenzyme a in the endoplasmic reticulum. RE3166R, encoded by Tecr.
- 3(s)-hydroxy-10,13,16-all-cis-docosatrienoyl coenzyme a <=> h2o + trans,cis,cis,cis-2,10,13,16-docosatetraenoyl coenzyme a in the endoplasmic reticulum. RE3167R, encoded by Ehhadh.
- H+ + NADPH + trans,cis,cis,cis-2,10,13,16-docosatetraenoyl coenzyme a <=> NADP+ + 10z,13z,16z-docosatrienoyl coenzyme a in the endoplasmic reticulum. RE3168R, encoded by Tecr.
- CoA + (4z,7z,10z,13z,16z)-docosa-4,7,10,13,16-pentaenoic acid + atp c10h12n5o13p3 <=> amp c10h12n5o7p + docosa-4,7,10,13,16-pentaenoyl coenzyme a + diphosphate in the endoplasmic reticulum. Long-Chain-Fatty-Acid Coenzyme A Ligase, encoded by Acsl4 or Acsbg1 or Acsl3 or Acsbg2 or Slc27a2 or Acsl1 or Acsl6 or Acsl5.
- CoA + 11z,14z-eicosadienoic acid + atp c10h12n5o13p3 <=> amp c10h12n5o7p + (11z,14z)-icosadienoyl coenzyme a + diphosphate in the endoplasmic reticulum. Long-Chain-Fatty-Acid Coenzyme A Ligase, encoded by Acsl4 or Acsbg1 or Acsl3 or Acsbg2 or Slc27a2 or Acsl1 or Acsl6 or Acsl5.
- CoA + 13z,16z-docosadienoic acid + atp c10h12n5o13p3 <=> amp c10h12n5o7p + 13z,16z-docosadienoyl coenzyme a + diphosphate in the endoplasmic reticulum. Long-Chain-Fatty-Acid Coenzyme A Ligase, encoded by Acsl4 or Acsbg1 or Acsl3 or Acsbg2 or Slc27a2 or Acsl1 or Acsl6 or Acsl5.
- o2 + hexacosanoyl coa n c260coa c47h82n7o17p3s => hydrogen peroxide + (2e)-hexacosenoyl coenzyme a in the peroxisome. Acyl Coenzyme A Oxidase, encoded by Acox3 or Acox1.
- h2o + (2e)-hexacosenoyl coenzyme a => 3-hydroxyhexacosanoyl coenzyme a in the peroxisome. Enoyl Coenzyme A Hydratase, encoded by Ehhadh.
- NAD+ + 3-hydroxyhexacosanoyl coenzyme a => H+ + NADH + 3 oxohexacosyl coa c47h80n7o18p3s in the peroxisome. 3-Hydroxyacyl Coenzyme A Dehydrogenase, encoded by Ehhadh or Hsd17b4.
- CoA + 3 oxohexacosyl coa c47h80n7o18p3s => acetyl-coa + Lignoceroyl coenzyme A in the peroxisome. acetyl-CoA acyltransferase (tetracosanoyl-CoA), peroxisomal, encoded by LOC100754813 or LOC100753943.
- FAD + docosanoyl coenzyme a => FADH2 + (2e)-docosenoyl coenzyme a in the mitochondrion. Medium-Chain Acyl Coenzyme A Dehydrogenase, encoded by Acadvl or Acadl or Acadm or Acad9.
- h2o + (2e)-docosenoyl coenzyme a => 3-hydroxydocosanoyl coenzyme a in the mitochondrion. Enoyl Coenzyme A Hydratase, encoded by Hadha or Echs1.
- NAD+ + 3-hydroxydocosanoyl coenzyme a => H+ + NADH + 3-oxodocosanoyl coenzyme a in the mitochondrion. 3-Hydroxyacyl Coenzyme A Dehydrogenase, encoded by Hsd17b10 or Hadha or Hadh.
- CoA + 3-oxodocosanoyl coenzyme a => acetyl-coa + arachidyl coenzyme a in the mitochondrion. Acetyl Coenzyme A C-Acyltransferase, encoded by Hadha or Hadhb or Acaa2.
- FAD + heneicosanoyl coenzyme a => FADH2 + (2e)-heneicosenoyl coenzyme a in the mitochondrion. Medium-Chain Acyl Coenzyme A Dehydrogenase, encoded by Acadvl or Acadl or Acadm or Acad9.
- h2o + (2e)-heneicosenoyl coenzyme a => 3-hydroxyheneicosanoyl coenzyme a in the mitochondrion. Enoyl Coenzyme A Hydratase, encoded by Hadha or Echs1.